# Cardiolipin Biosynthesis CL(18:0/20:2(11Z,14Z)/22:5(4Z,7Z,10Z,13Z,16Z)/22:5(4Z,7Z,10Z,13Z,16Z)) (SMP0213146)

Organism: Homo sapiens
Category: Metabolite Pathway / Metabolic

## Summary
Cardiolipin (CL) is an important component of the inner mitochondrial membrane where it constitutes about 20% of the total lipid composition. It is essential for the optimal function of numerous enzymes that are involved in mitochondrial energy metabolism (Wikipedia). Cardiolipin biosynthesis occurs mainly in the mitochondria, but there also exists an alternative synthesis route for CDP-diacylglycerol that takes place in the endoplasmic reticulum. This second route may supplement this pathway. All membrane-localized enzymes are coloured dark green in the image. First, dihydroxyacetone phosphate (or glycerone phosphate) from glycolysis is used by the cytosolic enzyme glycerol-3-phosphate dehydrogenase [NAD(+)] to synthesize sn-glycerol 3-phosphate. Second, the mitochondrial outer membrane enzyme glycerol-3-phosphate acyltransferase esterifies an acyl-group to the sn-1 position of sn-glycerol 3-phosphate to form 1-acyl-sn-glycerol 3-phosphate (lysophosphatidic acid or LPA). Third, the enzyme 1-acyl-sn-glycerol-3-phosphate acyltransferase converts LPA into phosphatidic acid (PA or 1,2-diacyl-sn-glycerol 3-phosphate) by esterifying an acyl-group to the sn-2 position of the glycerol backbone. PA is then transferred to the inner mitochondrial membrane to continue cardiolipin synthesis. Fourth, magnesium-dependent phosphatidate cytidylyltransferase catalyzes the conversion of PA into CDP-diacylglycerol. Fifth, CDP-diacylglycerol--glycerol-3-phosphate 3-phosphatidyltransferase synthesizes phosphatidylglycerophosphate (PGP). Sixth, phosphatidylglycerophosphatase and protein-tyrosine phosphatase dephosphorylates PGP to form phosphatidylglycerol (PG). Last, cardiolipin synthase catalyzes the synthesis of cardiolipin by transferring a phosphatidyl group from a second CDP-diacylglycerol to PG. It requires a divalent metal cation cofactor.

## Proteins
Glycerol-3-phosphate dehydrogenase [NAD(+)], cytoplasmic (GPD1, P21695); 1-Acyl-sn-glycerol-3-phosphate acyltransferase epsilon (AGPAT5, Q9NUQ2); Phosphatidate cytidylyltransferase 2 (CDS2, O95674); CDP-diacylglycerol--glycerol-3-phosphate 3-phosphatidyltransferase, mitochondrial (PGS1, Q32NB8); Phosphatidylglycerophosphatase and protein-tyrosine phosphatase 1 (PTPMT1, Q8WUK0); Cardiolipin synthase (CRLS1, Q9UJA2); Glycerol-3-phosphate acyltransferase

## Genes in the diagram
GPAM

## Metabolites
CDP-DG(22:5(4Z,7Z,10Z,13Z,16Z)/22:5(4Z,7Z,10Z,13Z,16Z)); Coenzyme A; Cytidine monophosphate; Cytidine triphosphate; Dihydroxyacetone phosphate; Eicosadienoyl-CoA; Glycerol 3-phosphate; Heptadecanoyl-CoA; Hydrogen Ion; LysoPA(18:0/0:0); NAD; NADH; PA(18:0/20:2(11Z,14Z)); PG(16:0/16:0); Phosphate; Pyrophosphate; Water

## Reactions among these elements
1. Dihydroxyacetone phosphate + NADH => Glycerol 3-phosphate + NAD; catalyst: Glycerol-3-phosphate dehydrogenase [NAD(+)], cytoplasmic (GPD1)
2. LysoPA(18:0/0:0) + Eicosadienoyl-CoA => Coenzyme A + PA(18:0/20:2(11Z,14Z)); catalyst: 1-Acyl-sn-glycerol-3-phosphate acyltransferase epsilon

## References
PMID 16678169, PMID 21173190, PMID 22409430, PMID 16460752, PMID 24549054, PMID 7772607, PMID 14702039, PMID 17974005